# Sulfur cycle - Ostrea edulis (European flat oyster)
KEGG pathway oed01320
Organism: Ostrea edulis (European flat oyster) (Eukaryotes > Animals > other Protostomes > Mollusks)
Genes are placed on KEGG's reference pathway by orthology. The organism may not use every step.
Class: Pathway map

Sulfur is one of the six most common chemical elements CHNOPS that constitute living organisms. This map shows a biogeochemical cycle of sulfur compounds and how different microorganisms are responsible for chemical transformations under different environments including atmospheric, hydrospheric and lithospheric environments. Details of chemical reactions and responsible enzymes are shown in map00920 for Sulfur metabolism. Here chemical transformations are represented by KEGG modules, including sulfur reduction from elemental sulfur to hydrogen sulfide by sulfur-reducing bacteria and archaea, sulfide oxidation from hydrogen sulfide to elemental sulfur by sulfur-oxidizing phototrophs, sulfur oxidataion from thiosulfate to sulfate by sulfur-oxidizing chemotrophs, dissimilatory sulfate reduction by sulfate-reducing bacteria and archaea, and assimilatory sulfate reduction by both prokaryotes and eukaryotes excluding animals.

## Reactions
Sulfate => Adenylyl sulfate. ATP + Sulfate <=> Diphosphate + Adenylyl sulfate (R00529, EC 2.7.7.4). Catalysed by 3'-phosphoadenosine 5'-phosphosulfate synthase: 125670523.
Adenylyl sulfate => 3'-Phosphoadenylyl sulfate. ATP + Adenylyl sulfate <=> ADP + 3'-Phosphoadenylyl sulfate (R00509, EC 2.7.1.25). Catalysed by 3'-phosphoadenosine 5'-phosphosulfate synthase: 125670523.
Sulfite => Hydrogen sulfide. Hydrogen sulfide + 3 NADP+ + 3 H2O <=> Sulfite + 3 NADPH + 3 H+ (R00858, EC 1.8.1.2). Catalysed by sulfite reductase (NADPH) flavoprotein alpha-component: 125659012.
Hydrogen sulfide => L-Cysteine. O-Acetyl-L-serine + Hydrogen sulfide <=> L-Cysteine + Acetate (R00897, EC 2.5.1.47). Catalysed by cysteine synthase: 125650293.
